One subsystem of Path2Models BMID000000140945, a genome-scale metabolic model of Streptococcus pyogenes M1 GAS: 1 reaction and 3 genes.
The model assigns no subsystems; reactions are grouped by the KEGG pathway of their KEGG reaction, so a group may be only a fragment of its pathway. Arrows are two-way because the pipeline did not curate directions.

- CoA + 3-oxo-3-phenylpropionyl-CoA ⇌ acetyl-CoA(4-) + benzoyl-CoA in the intracellular. R05506 (EC 2.3.1.-, 2.3.1.16), encoded by SPy_0524 or SPy_1065 or SPy_1546. KEGG R05506.

Genes: SPy_0524, SPy_1065, SPy_1546

Subsystem: Ethylbenzene degradation